O-Antigen repeat unit biosynthesis - Streptococcus constellatus subsp. pharyngis C818
KEGG pathway scos00542
Organism: Streptococcus constellatus subsp. pharyngis C818 (Prokaryotes > Bacteria > Bacilli > Streptococcus)
Derived from the reference map by orthology, which does not show that the pathway is active here.
Class: Metabolism > Glycan biosynthesis and metabolism

[Genes]
- rgpG (SCR2_0384): putative glycosyl transferase N-acetylglucosaminyltransferase [K02851; EC 2.7.8.33, 2.7.8.35]
